One subsystem of Generated by homology with MetaCyc database (JunGeng/Microbiota-D3), a genome-scale metabolic model of an organism or community that the file does not name: 5 reactions and 9 genes.

1. [LysW]-L-glutamate 5-phosphate reductase, EC 1.2.1.38
   C-terminal-gamma-(5-phospho-L-glutamyl )-L-glutamate group + NADPH + H+ -> C-terminal-gamma-(L-glutamyl 5-semialdehyde)-L-glutamyl group + NADP+ + phosphate  (system)
   Genes: WP_004845595.1
   Rhea 52670

2. carbamoyl phosphate synthase;carbamoyl-phosphate synthetase;carbamoyl phosphate synthetase;glutamine-dependent carbamoyl-phosphate synthase;carbamoyl-phosphate synthase (glutamine-hydrolysing), EC 6.3.5.5
   2 ATP + L-glutamine + hydrogencarbonate + H2O -> 2 ADP + carbamoyl phosphate + L-glutamate + 2 H+ + phosphate  (system)
   Genes: WP_004845347.1 or WP_004845348.1 or WP_009242615.1 or WP_009320682.1
   Rhea 18634; KEGG R00575

3. L-ornithine carbamoyltransferase;ornithine carbamoyltransferase, catabolic, EC 2.1.3.3
   carbamoyl phosphate + L-ornithine <-> L-citrulline + H+ + phosphate  (system)
   Genes: WP_009242474.1
   Rhea 19516; KEGG R01398

4. arginosuccinate synthetase;argininosuccinate synthase, EC 6.3.4.5
   ATP + L-aspartate + L-citrulline -> AMP + L-arginino-succinate + diphosphate + H+  (system)
   Genes: WP_004845569.1 or WP_009243213.1
   Rhea 10932; KEGG R01954

5. argininosuccinate lyase;argininosuccinase, EC 4.3.2.1
   L-arginino-succinate <-> L-arginine + fumarate  (system)
   Genes: WP_004847141.1
   Rhea 24023; KEGG R01086

Genes: WP_004845595.1, WP_004845569.1, WP_009243213.1, WP_004847141.1, WP_004845347.1, WP_004845348.1, WP_009242615.1, WP_009320682.1, WP_009242474.1

Subsystem: L-arginine biosynthesis IV (archaebacteria)